Path2Models BMID000000140505: Lipopolysaccharide biosynthesis
Organism: Escherichia coli (strain B / REL606)
20 reactions and 31 genes.
The model assigns no subsystems; reactions are grouped by the KEGG pathway of their KEGG reaction, so a group may be only a fragment of its pathway. Arrows are two-way because the pipeline did not curate directions.

1. D-glycero-beta-D-manno-heptose-7-phosphate aldose-ketose-isomerase (MNXR4759_i), EC 5.3.1.28
   sedoheptulose 7-phosphate(2-) ⇌ D-glycero-beta-D-manno-heptose 7-phosphate  (intracellular)
   Genes: ECB_00217

2. ATP:D-glycero-beta-D-manno-heptose 7-phosphate 1-phosphotransferase (MNXR2785_i), EC 2.7.1.167
   H(+) + D-glycero-beta-D-manno-heptose 1,7-bisphosphate + ADP ⇌ D-glycero-beta-D-manno-heptose 7-phosphate + ATP  (intracellular)
   Genes: ECB_02922

3. D-glycero-beta-D-manno-heptose 1,7-bisphosphate 7-phosphohydrolase (MNXR2786_i), EC 3.1.3.82
   D-glycero-beta-D-manno-heptose 1,7-bisphosphate + H2O ⇌ D-glycero-beta-D-manno-heptose 1-phosphate + phosphate  (intracellular)
   Genes: ECB_00199 or MetaCyc_GCQD_377_MONOMER

4. ATP:D-glycero-beta-D-manno-heptose 1-phosphate adenylyltransferase (MNXR55602_i), EC 2.7.7.70
   H(+) + D-glycero-beta-D-manno-heptose 1-phosphate + ATP ⇌ diphosphate(3-) + ADP-D-glycero-D-manno-heptose(2-)  (intracellular)
   Genes: ECB_02922 or MetaCyc_GCQD_3147_MONOMER

5. ADP-D-glycero-D-manno-heptose 6-epimerase (MNXR55011_i), EC 5.1.3.20
   ADP-D-glycero-D-manno-heptose(2-) ⇌ ADP-L-glycero-beta-D-manno-heptose  (intracellular)
   Genes: ECB_03476 or MetaCyc_GCQD_3711_MONOMER

6. CTP:3-deoxy-D-manno-octulosonate cytidylyltransferase (MNXR3174_i), EC 2.7.7.38
   H(+) + diphosphate(3-) + CMP-3-deoxy-D-manno-octulosonate ⇌ CTP(3-) + 3-deoxy-D-manno-octulosonate  (intracellular)
   Genes: ECB_00922 or ECB_02817 or MetaCyc_GCQD_3042_MONOMER or MetaCyc_GCQD_1121_MONOMER

7. 3-Deoxy-D-manno-octulosonate-8-phosphate 8-phosphohydrolase (MNXR3175_i), EC 3.1.3.45
   phosphate + 3-deoxy-D-manno-octulosonate ⇌ 8-phosphonato-3-deoxy-D-manno-oct-2-ulosonate(3-) + H2O  (intracellular)
   Genes: ECB_03063 or MetaCyc_GCQD_3291_MONOMER

8. phosphoenolpyruvate:D-arabinose-5-phosphate C-(1-carboxyvinyl)transferase (phosphate-hydrolysing, 2-carboxy-2-oxoethyl-forming) (MNXR3176_i), EC 2.5.1.55, 4.1.2.16
   D-arabinose 5-phosphate + H2O + phosphoenolpyruvate ⇌ 8-phosphonato-3-deoxy-D-manno-oct-2-ulosonate(3-) + phosphate  (intracellular)
   Genes: ECB_01190 or MetaCyc_GCQD_1390_MONOMER

9. R05075 (MNXR26675_i), EC 2.3.1.-
   holo-[acyl-carrier protein] + Kdo2-lipid A(6-) ⇌ (KDO)2-(lauroyl)-lipid IVA + myristoyl-[acyl-carrier protein]  (intracellular)
   Genes: ECB_01826

10. R05146 (MNXR37169_i), EC 2.3.1.-
   (KDO)2-(lauroyl)-lipid IVA + holo-[acyl-carrier protein] ⇌ a dodecanoyl-[acp] + (KDO)2-lipid IVA  (intracellular)
   Genes: ECB_01050 or MetaCyc_GCQD_1251_MONOMER

11. CMP-3-deoxy-D-manno-oct-2-ulosonate:(KDO)-lipid IVA 3-deoxy-D-manno-oct-2-ulosonate transferase (MNXR3620_i), EC 2.4.99.13
   H(+) + CMP + (KDO)2-lipid IVA ⇌ (KDO)-lipid IVA + CMP-3-deoxy-D-manno-octulosonate  (intracellular)
   Genes: ECB_03490 or MetaCyc_GCQD_3724_MONOMER

12. CMP-3-deoxy-D-manno-oct-2-ulosonate:lipid IVA 3-deoxy-D-manno-oct-2-ulosonate transferase (MNXR3619_i), EC 2.4.99.12
   H(+) + (KDO)-lipid IVA + CMP ⇌ lipid IVA(4-) + CMP-3-deoxy-D-manno-octulosonate  (intracellular)
   Genes: ECB_03490 or MetaCyc_GCQD_3724_MONOMER

13. ATP:2,3,2',3'-tetrakis(3-hydroxytetradecanoyl)-D-glucosaminyl-beta-D-1,6-glucosaminyl-alpha-phosphate 4-O'-phosphotransferase (MNXR5010_i), EC 2.7.1.130
   H(+) + lipid IVA(4-) + ADP ⇌ lipid A disaccharide + ATP  (intracellular)
   Genes: ECB_00919 or MetaCyc_GCQD_1118_MONOMER

14. UDP-2,3-bis(3-hydroxytetradecanoyl)glucosamine:2,3-bis-(3-hydroxytetradecanoyl)-alpha-D-glucosaminyl-1-phosphate 2,3-bis(3-hydroxytetradecanoyl)-glucosaminyltransferase (MNXR55674_i), EC 2.4.1.182
   H(+) + lipid A disaccharide + UDP ⇌ UDP-2,3-bis(3-hydroxytetradecanoyl)-D-glucosamine(2-) + lipid X(2-)  (intracellular)
   Genes: ECB_00180 or MetaCyc_GCQD_358_MONOMER

15. UDP-2,3-bis[(3R)-3-hydroxymyristoyl]-alpha-D-glucosamine 2,3-bis[(3R)-3-hydroxymyristoyl]-beta-D-glucosaminyl 1-phosphate phosphohydrolase (MNXR5314_i), EC 3.6.1.54
   2 H(+) + lipid X(2-) + UMP(2-) ⇌ UDP-2,3-bis(3-hydroxytetradecanoyl)-D-glucosamine(2-) + H2O  (intracellular)
   Genes: ECB_00474 or MetaCyc_GCQD_4052_MONOMER or MetaCyc_GCQD_660_MONOMER

16. (3R)-3-hydroxymyristoyl-[acyl-carrier protein]:UDP-3-O-[(3R)-3-hydroxymyristoyl]-alpha-D-glucosamine N-acetyltransferase (MNXR36061_i), EC 2.3.1.191
   UDP-2,3-bis(3-hydroxytetradecanoyl)-D-glucosamine(2-) + holo-[acyl-carrier protein] ⇌ (3R)-3-Hydroxytetradecanoyl-[acyl-carrier protein] + UDP-3-O-[(3R)-3-hydroxytetradecanoyl]-D-glucosamine(1-)  (intracellular)
   Genes: ECB_00177

17. (R)-3-Hydroxytetradecanoly-[acyl-carrier-protein]:UDP-N-acetyl-glucosamine 3-O-(3-hydroxytetradecanoyl)transferase (MNXR36064_i), EC 2.3.1.129
   UDP-3-O-[(3R)-3-hydroxytetradecanoyl]-N-acetyl-alpha-D-glucosamine + holo-[acyl-carrier protein] ⇌ (3R)-3-Hydroxytetradecanoyl-[acyl-carrier protein] + UDP-N-acetyl-alpha-D-glucosamine(2-)  (intracellular)
   Genes: ECB_00179

18. UDP-3-O-[(3R)-3-hydroxymyristoyl]-N-acetylglucosamine amidohydrolase (MNXR56025_i), EC 3.5.1.108
   H2O + UDP-3-O-[(3R)-3-hydroxytetradecanoyl]-N-acetyl-alpha-D-glucosamine ⇌ UDP-3-O-[(3R)-3-hydroxytetradecanoyl]-D-glucosamine(1-) + acetate  (intracellular)
   Genes: ECB_00097 or MetaCyc_GCQD_275_MONOMER

19. D-glycero-alpha-D-manno-heptose 1,7-bisphosphate 7-phosphohydrolase (MNXR9056_i), EC 3.1.3.83
   H2O + D-glycero-alpha-D-manno-heptose 1,7-bisphosphate ⇌ D-glycero-alpha-D-manno-heptose 1-phosphate + phosphate  (intracellular)
   Genes: ECB_00199

20. D-glycero-alpha-D-manno-heptose 7-phosphate aldose-ketose-isomerase (MNXR19003_i), EC 5.3.1.28
   sedoheptulose 7-phosphate(2-) ⇌ D-glycero-alpha-D-manno-heptose 7-phosphate  (intracellular)
   Genes: ECB_00217